GCF_016027455.1 (allons42/eBiota): Fructose and mannose metabolism
Organism: an organism or community that the file does not name
3 reactions and 4 genes.
The model file names no subsystems; reactions are grouped by the subsystem or pathway that their identifiers have in BiGG, VMH, KEGG or MetaCyc, so a group may be only a fragment of its pathway.

reaction | equation | compartment | EC | gene rule | PMID
D Fructose 1 phosphate D glyceraldehyde 3 phosphate lyase | D-Fructose 1-phosphate <=> Dihydroxyacetone phosphate + D-Glyceraldehyde | cytosol | 4.1.2.13 | WP_009911367.1 | -
Mannose 1 phosphate guanylyltransferase | GTP + H+ + D-Mannose 1-phosphate => GDP-D-mannose + Diphosphate | cytosol | 2.7.7.13 | WP_009911270.1 | -
D sorbitol dehydrogenase  D fructose producing | Nicotinamide adenine dinucleotide + D-Sorbitol => D-Fructose + H+ + Nicotinamide adenine dinucleotide - reduced | cytosol | 1.1.1.15 | WP_006027108.1 or WP_006029162.1 | -